JX_bin_19_pep (JianfengLiu1/Biohydrogen_GEMs_iMeta): Threonine and Lysine Metabolism
Organism: an organism or community that the file does not name
11 reactions and 7 genes.
The model file names no subsystems; reactions are grouped by the subsystem or pathway that their identifiers have in BiGG, VMH, KEGG or MetaCyc, so a group may be only a fragment of its pathway.

1. Aspartate kinase (ASPK), EC 2.7.2.4
   L-Aspartate + ATP <=> 4-Phospho-L-aspartate + ADP  (cytosol)
   Genes: JX_bin_19_GM000940

2. Aspartate-semialdehyde dehydrogenase (ASAD), EC 1.2.1.11
   L-Aspartate 4-semialdehyde + NADP+ + Phosphate <=> 4-Phospho-L-aspartate + H+ + NADPH  (cytosol)
   Genes: JX_bin_19_GM001227

3. Homoserine dehydrogenase (NADPH) (HSDy), EC 1.1.1.3
   L-Homoserine + NADP+ <=> L-Aspartate 4-semialdehyde + H+ + NADPH  (cytosol)
   Genes: JX_bin_19_GM000942

4. Dihydrodipicolinate synthase (DHDPS)
   L-Aspartate 4-semialdehyde + Pyruvate => 2,3-Dihydrodipicolinate + 2 H2O + H+  (cytosol)

5. Dihydrodipicolinate reductase (NADPH) (DHDPRy), EC 1.3.1.26
   2,3-Dihydrodipicolinate + H+ + NADPH => NADP+ + 2,3,4,5-Tetrahydrodipicolinate  (cytosol)

6. Tetrahydrodipicolinate succinylase (THDPS), EC 2.3.1.117
   H2O + Succinyl-CoA + 2,3,4,5-Tetrahydrodipicolinate => CoA + N-Succinyl-2-L-amino-6-oxoheptanedioate  (cytosol)

7. Succinyldiaminopimelate transaminase (SDPTA), EC 2.6.1.17
   2-Oxoglutarate + N-Succinyl-LL-2,6-diaminoheptanedioate <=> L-Glutamate + N-Succinyl-2-L-amino-6-oxoheptanedioate  (cytosol)
   Genes: JX_bin_19_GM000174 or JX_bin_19_GM001229

8. Homoserine kinase (HSK), EC 2.7.1.39
   ATP + L-Homoserine => ADP + H+ + O-Phospho-L-homoserine  (cytosol)

9. Threonine synthase (THRS), EC 4.2.3.1
   H2O + O-Phospho-L-homoserine => Phosphate + L-Threonine  (cytosol)
   Genes: JX_bin_19_GM000918

10. Succinyl-diaminopimelate desuccinylase (SDPDS), EC 3.5.1.18
   H2O + N-Succinyl-LL-2,6-diaminoheptanedioate => LL-2,6-Diaminoheptanedioate + Succinate  (cytosol)

11. Diaminopimelate epimerase (DAPE), EC 5.1.1.7
   LL-2,6-Diaminoheptanedioate <=> Meso-2,6-Diaminoheptanedioate  (cytosol)
   Genes: JX_bin_19_GM000172

Genes: JX_bin_19_GM001227, JX_bin_19_GM000940, JX_bin_19_GM000172, JX_bin_19_GM000942, JX_bin_19_GM000174, JX_bin_19_GM001229, JX_bin_19_GM000918